Lysine degradation in Clostridium difficile (strain CD196)
Subsystem of Path2Models BMID000000140775, a genome-scale metabolic model of Clostridium difficile (strain CD196). It holds 10 reactions and 15 genes.
The model assigns no subsystems; reactions are grouped by the KEGG pathway of their KEGG reaction, so a group may be only a fragment of its pathway. Arrows are two-way because the pipeline did not curate directions.

1. Acetyl-CoA:acetyl-CoA C-acetyltransferase, EC 2.3.1.16, 2.3.1.9
   CoA + acetoacetyl-CoA(4-) <-> 2 acetyl-CoA(4-)  (intracellular)
   Genes: CD196_0936 or CD196_2517 or CD196_2758
   KEGG R00238

2. L-Lysine 2,3-aminomutase, EC 5.4.3.2
   L-lysinium(1+) <-> (3S)-3,6-diammoniohexanoate  (intracellular)
   Genes: CD196_2109 or MetaCyc_GJED_2192_MONOMER
   KEGG R00461

3. (3S)-3,6-Diaminohexanoate 5,6-aminomutase, EC 5.4.3.3
   (3S)-3,6-diammoniohexanoate <-> (3S,5S)-3,5-diammoniohexanoate  (intracellular)
   Genes: MetaCyc_GJED_491_MONOMER
   KEGG R03275

4. L-erythro-3,5-diaminohexanoate:NAD+ oxidoreductase (deaminating), EC 1.4.1.11, 1.4.1.-
   H(+) + NADH(2-) + NH4(+) + (5S)-5-amino-3-oxohexanoic acid zwitterion <-> (3S,5S)-3,5-diammoniohexanoate + H2O + NAD(+)  (intracellular)
   KEGG R03349

5. 4-Trimethylammoniobutanal:NAD+ 1-oxidoreductase, EC 1.2.1.3, 1.2.1.47
   H2O + NAD(+) + 4-trimethylammoniobutanal <-> 2 H(+) + NADH(2-) + 4-(trimethylammonio)butanoate  (intracellular)
   Genes: CD196_2070
   KEGG R03283

6. Butanoyl-CoA:(acceptor) 2,3-oxidoreductase, EC 1.3.1.44, 1.3.8.1, 1.3.99.2
   H(+) + NADH(2-) + crotonoyl-CoA(4-) <-> butanoyl-CoA + NAD(+)  (intracellular)
   Genes: CD196_0384 or CD196_0931
   KEGG R01171

7. butanoyl-CoA:NADP+ 2,3-oxidoreductase, EC 1.3.1.86
   H(+) + crotonoyl-CoA(4-) + NADPH <-> butanoyl-CoA + NADP(+)  (intracellular)
   Genes: MetaCyc_GJED_1017_MONOMER
   KEGG R09738

8. (S)-3-Hydroxybutanoyl-CoA:NAD+ oxidoreductase, EC 1.1.1.157, 1.1.1.211, 1.1.1.35
   H(+) + NADH(2-) + acetoacetyl-CoA(4-) <-> (S)-3-hydroxybutanoyl-CoA(4-) + NAD(+)  (intracellular)
   Genes: CD196_0935
   KEGG R01975

9. (S)-3-Hydroxybutanoyl-CoA hydro-lyase, EC 4.2.1.-, 4.2.1.116, 4.2.1.17, 4.2.1.55
   H2O + crotonoyl-CoA(4-) <-> (S)-3-hydroxybutanoyl-CoA(4-)  (intracellular)
   Genes: CD196_0750 or CD196_0934 or MetaCyc_GJED_834_MONOMER or MetaCyc_GJED_1020_MONOMER
   KEGG R03026

10. L-3-Aminobutyryl-CoA ammonia-lyase, EC 4.3.1.14
   NH4(+) + crotonoyl-CoA(4-) <-> L-3-aminobutanoyl-CoA(3-)  (intracellular)
   KEGG R03030